Pathway: Lipopolysaccharide biosynthesis - Serratia sp. SCBI
KEGG pathway sers00540
Organism: Serratia sp. SCBI (Prokaryotes > Bacteria > Enterobacteria > Serratia)
The steps and any description are KEGG's general ones. This genome's genes are matched to them by orthology.
Only part of this genome's gene assignments is listed here.
Class: Metabolism > Glycan biosynthesis and metabolism

KDO2-lipid A biosynthesis, Raetz pathway, LpxL-LpxM type (module M00060, complete in this genome)
1) UDP-N-acetyl-alpha-D-glucosamine => UDP-3-O-(3-hydroxytetradecanoyl)-N-acetylglucosamine. (3R)-3-Hydroxytetradecanoyl-[acyl-carrier protein] + UDP-N-acetyl-alpha-D-glucosamine <=> Acyl-carrier protein + UDP-3-O-(3-hydroxytetradecanoyl)-N-acetylglucosamine (R04567, EC 2.3.1.129). Catalysed by UDP-N-acetylglucosamine acyltransferase: SERRSCBI_18865.
2) UDP-3-O-(3-hydroxytetradecanoyl)-N-acetylglucosamine => UDP-3-O-(3-hydroxytetradecanoyl)-D-glucosamine. UDP-3-O-(3-hydroxytetradecanoyl)-N-acetylglucosamine + H2O <=> UDP-3-O-(3-hydroxytetradecanoyl)-D-glucosamine + Acetate (R04587, EC 3.5.1.108). Catalysed by UDP-3-O-[3-hydroxymyristoyl] N-acetylglucosamine deacetylase: lpxC (SERRSCBI_03465).
3) UDP-3-O-(3-hydroxytetradecanoyl)-D-glucosamine => UDP-2,3-bis(3-hydroxytetradecanoyl)glucosamine. UDP-3-O-(3-hydroxytetradecanoyl)-D-glucosamine + (3R)-3-Hydroxytetradecanoyl-[acyl-carrier protein] <=> UDP-2,3-bis(3-hydroxytetradecanoyl)glucosamine + Acyl-carrier protein (R04550, EC 2.3.1.191). Catalysed by UDP-3-O-[3-hydroxymyristoyl] glucosamine N-acyltransferase: lpxD (SERRSCBI_18875).
4) UDP-2,3-bis(3-hydroxytetradecanoyl)glucosamine => Lipid X. UDP-2,3-bis(3-hydroxytetradecanoyl)glucosamine + H2O <=> UMP + Lipid X (R04549, EC 3.6.1.54). Catalysed by UDP-2,3-diacylglucosamine hydrolase: SERRSCBI_05265.
5) UDP-2,3-bis(3-hydroxytetradecanoyl)glucosamine + Lipid X => Lipid A disaccharide. UDP-2,3-bis(3-hydroxytetradecanoyl)glucosamine + Lipid X <=> UDP + Lipid A disaccharide (R04606, EC 2.4.1.182). Catalysed by lipid-A-disaccharide synthase: lpxB (SERRSCBI_18860).
6) Lipid A disaccharide => 2,3,2'3'-Tetrakis(3-hydroxytetradecanoyl)-D-glucosaminyl-1,6-beta-D-glucosamine 1,4'-bisphosphate. ATP + Lipid A disaccharide <=> ADP + 2,3,2'3'-Tetrakis(3-hydroxytetradecanoyl)-D-glucosaminyl-1,6-beta-D-glucosamine 1,4'-bisphosphate (R04657, EC 2.7.1.130). Catalysed by tetraacyldisaccharide 4'-kinase: lpxK (SERRSCBI_08160).
7) 2,3,2'3'-Tetrakis(3-hydroxytetradecanoyl)-D-glucosaminyl-1,6-beta-D-glucosamine 1,4'-bisphosphate => 3-Deoxy-D-manno-octulosonyl-lipid IV(A). 2,3,2'3'-Tetrakis(3-hydroxytetradecanoyl)-D-glucosaminyl-1,6-beta-D-glucosamine 1,4'-bisphosphate + CMP-3-deoxy-D-manno-octulosonate <=> 3-Deoxy-D-manno-octulosonyl-lipid IV(A) + CMP (R04658, EC 2.4.99.12). Catalysed by 3-deoxy-D-manno-octulosonic-acid transferase: SERRSCBI_23110.
8) 3-Deoxy-D-manno-octulosonyl-lipid IV(A) => KDO2-lipid IVA. 3-Deoxy-D-manno-octulosonyl-lipid IV(A) + CMP-3-deoxy-D-manno-octulosonate <=> KDO2-lipid IVA + CMP (R05074, EC 2.4.99.13). Catalysed by 3-deoxy-D-manno-octulosonic-acid transferase: SERRSCBI_23110.
9) KDO2-lipid IVA => Lauroyl-KDO2-lipid IV(A). Dodecanoyl-[acyl-carrier protein] + KDO2-lipid IVA <=> Lauroyl-KDO2-lipid IV(A) + Acyl-carrier protein (R05146, EC 2.3.1.241). Catalysed by Kdo2-lipid IVA lauroyltransferase/acyltransferase: SERRSCBI_08845, SERRSCBI_14815.
10) Lauroyl-KDO2-lipid IV(A) => KDO2-lipid A. Tetradecanoyl-[acp] + Lauroyl-KDO2-lipid IV(A) <=> KDO2-lipid A + Acyl-carrier protein (R05075, EC 2.3.1.243). Catalysed by lauroyl-Kdo2-lipid IVA myristoyltransferase: SERRSCBI_13100.

Further reactions
- 1-Dephospho-KDO2-lipid A => 1-PEtN-KDO2-lipid A. Phosphatidylethanolamine + 1-Dephospho-KDO2-lipid A <=> Diacylglycerol + 1-PEtN-KDO2-lipid A (R12202, EC 2.7.8.43). Catalysed by lipid A ethanolaminephosphotransferase: SERRSCBI_10480.
- Undecaprenyl phosphate alpha-L-Ara4N + 2,3,2'3'-Tetrakis(3-hydroxytetradecanoyl)-D-glucosaminyl-1,6-beta-D-glucosamine 1,4'-bisphosphate => Lipid IIA. Undecaprenyl phosphate alpha-L-Ara4N + 2,3,2'3'-Tetrakis(3-hydroxytetradecanoyl)-D-glucosaminyl-1,6-beta-D-glucosamine 1,4'-bisphosphate <=> Lipid IIA + di-trans,poly-cis-Undecaprenyl phosphate (R09773, EC 2.4.2.43). Catalysed by 4-amino-4-deoxy-L-arabinose transferase: arnT (SERRSCBI_10255).
- Lipid IIA => Lipid IIB. Palmitoylphosphatidylcholine + Lipid IIA <=> 2-Acyl-sn-glycero-3-phosphocholine + Lipid IIB (R12206, EC 2.3.1.251). Catalysed by lipid IVA palmitoyltransferase: pagP (SERRSCBI_04390).
- 2,3,2'3'-Tetrakis(3-hydroxytetradecanoyl)-D-glucosaminyl-1,6-beta-D-glucosamine 1,4'-bisphosphate => Lipid IVB. Palmitoylphosphatidylcholine + 2,3,2'3'-Tetrakis(3-hydroxytetradecanoyl)-D-glucosaminyl-1,6-beta-D-glucosamine 1,4'-bisphosphate <=> 2-Acyl-sn-glycero-3-phosphocholine + Lipid IVB (R12187, EC 2.3.1.251). Catalysed by lipid IVA palmitoyltransferase: pagP.
- Undecaprenyl phosphate alpha-L-Ara4N + Lipid IVB => Lipid IIB. Undecaprenyl phosphate alpha-L-Ara4N + Lipid IVB <=> Lipid IIB + di-trans,poly-cis-Undecaprenyl phosphate (R12207, EC 2.4.2.43). Catalysed by 4-amino-4-deoxy-L-arabinose transferase: arnT.
- Deacyl-lipid IVA => Deacyl-lipid IVB. Palmitoylphosphatidylcholine + Deacyl-lipid IVA <=> 2-Acyl-sn-glycero-3-phosphocholine + Deacyl-lipid IVB (R12200, EC 2.3.1.251). Catalysed by lipid IVA palmitoyltransferase: pagP.
- KDO2-lipid IVA => (9Z)-Hexadec-9-enoyl-KDO2-lipid IV(A). Hexadecenoyl-[acyl-carrier protein] + KDO2-lipid IVA <=> (9Z)-Hexadec-9-enoyl-KDO2-lipid IV(A) + Acyl-carrier protein (R10906, EC 2.3.1.242). Catalysed by KDO2-lipid IV(A) palmitoleoyltransferase: SERRSCBI_21205.
- (9Z)-Hexadec-9-enoyl-KDO2-lipid IV(A) => Palmitoleoyl-myristoyl-KDO2-lipid A. Tetradecanoyl-[acp] + (9Z)-Hexadec-9-enoyl-KDO2-lipid IV(A) <=> Palmitoleoyl-myristoyl-KDO2-lipid A + Acyl-carrier protein (R12197, EC 2.3.1.243). Catalysed by lauroyl-Kdo2-lipid IVA myristoyltransferase: SERRSCBI_13100.
- Undecaprenyl phosphate alpha-L-Ara4N + KDO2-lipid A => alpha-Kdo-(2->4)-alpha-Kdo-(2->6)-[4-P-L-Ara4N]-lipid A. KDO2-lipid A + Undecaprenyl phosphate alpha-L-Ara4N <=> alpha-Kdo-(2->4)-alpha-Kdo-(2->6)-[4-P-L-Ara4N]-lipid A + di-trans,poly-cis-Undecaprenyl phosphate (R09781, EC 2.4.2.43). Catalysed by 4-amino-4-deoxy-L-arabinose transferase: arnT.
- KDO2-lipid A => KDO2-lipid A 1-diphosphate. di-trans,poly-cis-Undecaprenyl diphosphate + KDO2-lipid A <=> di-trans,poly-cis-Undecaprenyl phosphate + KDO2-lipid A 1-diphosphate (R11186, EC 2.7.4.29). Catalysed by Kdo2-lipid A phosphotransferase: SERRSCBI_16130.
- KDO2-lipid A => PEtN-KDO2-lipid A. Phosphatidylethanolamine + KDO2-lipid A <=> 1,2-Diacyl-sn-glycerol + PEtN-KDO2-lipid A (R11204, EC 2.7.8.42). Catalysed by KDO II ethanolaminephosphotransferase: SERRSCBI_00565.
- KDO2-lipid A => KDO2-lipid A 1-(2-aminoethyl diphosphate). Phosphatidylethanolamine + KDO2-lipid A <=> Diacylglycerol + KDO2-lipid A 1-(2-aminoethyl diphosphate) (R11555, EC 2.7.8.43). Catalysed by lipid A ethanolaminephosphotransferase: SERRSCBI_10480.
- KDO2-lipid A 1-(2-aminoethyl diphosphate) => KDO2-lipid A 1,4'-bis(2-aminoethyl diphosphate). Phosphatidylethanolamine + KDO2-lipid A 1-(2-aminoethyl diphosphate) <=> Diacylglycerol + KDO2-lipid A 1,4'-bis(2-aminoethyl diphosphate) (R11557, EC 2.7.8.43). Catalysed by lipid A ethanolaminephosphotransferase: SERRSCBI_10480.
- KDO2-lipid A => (S)-2-Hydroxymyristate-modified lipid A. KDO2-lipid A + 2-Oxoglutarate + Oxygen <=> (S)-2-Hydroxymyristate-modified lipid A + Succinate + CO2 (R12210, EC 1.14.11.-). Catalysed by beta-hydroxylase: SERRSCBI_13780.
- KDO2-lipid A => C16-KDO2-lipid A. Palmitoylphosphatidylcholine + KDO2-lipid A <=> 2-Acyl-sn-glycero-3-phosphocholine + C16-KDO2-lipid A (R12211, EC 2.3.1.251). Catalysed by lipid IVA palmitoyltransferase: pagP.
- Octadecanoyl-[acyl-carrier protein] + H. pylori KDO2-lipid IVA <=> Stearoyl-KDO2-lipid IVA + Acyl-carrier protein (R12193, EC 2.3.1.-). Catalysed by Kdo2-lipid IVA lauroyltransferase/acyltransferase: SERRSCBI_08845, SERRSCBI_14815.
- 3-Deoxy-D-manno-octulosonyl-lipid IV(A) + CMP-3-deoxy-D-manno-octulosonate <=> Di[3-deoxy-D-manno-octulosonyl]-lipid IV(A) + CMP (R06285, EC 2.4.99.13). Catalysed by 3-deoxy-D-manno-octulosonic-acid transferase: SERRSCBI_23110.

Other genes on the map
- SERRSCBI_23060: ADP-heptose:LPS heptosyl transferase I [K02841; EC 2.4.99.23]
- SERRSCBI_23055: ADP-heptose:LPS heptosyltransferase II [K02843; EC 2.4.99.24]
- SERRSCBI_23095: group 1 glycosyl transferase [K02844; EC 2.4.1.-]
- SERRSCBI_23070: O-antigen polymerase [K02847; EC 2.4.99.26]
- SERRSCBI_05300: lipopolysaccharide heptosyltransferase III [K02849; EC 2.4.99.25]
- SERRSCBI_23090: lipopolysaccharide heptosyltransferase III [K02849; EC 2.4.99.25]
- SERRSCBI_23105: glycosyl transferase [K02849; EC 2.4.99.25]

Modules complete in this genome
- KDO2-lipid A biosynthesis, Raetz pathway, LpxL-LpxM type (M00060)
